A KEGG organism pathway
Organism: Shewanella baltica OS185 (Prokaryotes > Bacteria > other Gammaproteobacteria > Shewanella)
Derived from the reference map by orthology, which does not show that the pathway is active here.

Reaction sequence 1
Step 1: D-Glucose 1-phosphate => dTDP-glucose. dTTP + D-Glucose 1-phosphate <=> Diphosphate + dTDP-glucose (R02328, EC 2.7.7.24). Catalysed by glucose-1-phosphate thymidylyltransferase: Shew185_2899.
Step 2: dTDP-glucose => dTDP-4-oxo-6-deoxy-D-glucose. dTDP-glucose <=> dTDP-4-oxo-6-deoxy-D-glucose + H2O (R06513, EC 4.2.1.46). Catalysed by dTDP-glucose 4,6-dehydratase: Shew185_2900.
Step 3: dTDP-4-oxo-6-deoxy-D-glucose <=> dTDP-4-dehydro-beta-L-rhamnose (R06514, EC 5.1.3.13). Catalysed by dTDP-4-dehydrorhamnose 3,5-epimerase: Shew185_2882, Shew185_2898.
Step 4: dTDP-4-dehydro-beta-L-rhamnose => dTDP-L-rhamnose. dTDP-L-rhamnose + NADP+ <=> dTDP-4-dehydro-beta-L-rhamnose + NADPH + H+ (R02777, EC 1.1.1.133). Catalysed by dTDP-4-dehydrorhamnose reductase: Shew185_1468.

This pathway is Polyketide sugar unit biosynthesis - Shewanella baltica OS185.
KEGG pathway sbm00523
Class: Metabolism > Metabolism of terpenoids and polyketides

Modules complete in this genome
  dTDP-L-Rha biosynthesis, Glc-1P => dTDP-L-Rha (M00793)
